Cardiolipin Biosynthesis CL(14:0/20:2(11Z,14Z)/22:5(7Z,10Z,13Z,16Z,19Z)/18:2(9Z,12Z)) (SMP0201835, PW203528)

Organism: Homo sapiens
Category: Metabolite Pathway / Metabolic

Reactions among these elements:
1. Dihydroxyacetone phosphate + NADH => Glycerol 3-phosphate + NAD; catalyst: Glycerol-3-phosphate dehydrogenase [NAD(+)], cytoplasmic (GPD1)
2. Tetradecanoyl-CoA  + Glycerol 3-phosphate => Coenzyme A + LysoPA(14:0/0:0); catalyst: Glycerol-3-phosphate acyltransferase (GPAM), glycerol-3-phosphate acyltransferase
3. LysoPA(14:0/0:0) + Eicosadienoyl-CoA => Coenzyme A + PA(14:0/20:2(11Z,14Z)); catalyst: 1-Acyl-sn-glycerol-3-phosphate acyltransferase epsilon

Proteins:
Glycerol-3-phosphate dehydrogenase [NAD(+)], cytoplasmic (GPD1, P21695); 1-Acyl-sn-glycerol-3-phosphate acyltransferase epsilon (AGPAT5, Q9NUQ2); Phosphatidate cytidylyltransferase 2 (CDS2, O95674); CDP-diacylglycerol--glycerol-3-phosphate 3-phosphatidyltransferase, mitochondrial (PGS1, Q32NB8); Phosphatidylglycerophosphatase and protein-tyrosine phosphatase 1 (PTPMT1, Q8WUK0); Cardiolipin synthase (CRLS1, Q9UJA2); Glycerol-3-phosphate acyltransferase

Genes in the diagram:
GPAM

Metabolites:
CDP-DG(22:5(7Z,10Z,13Z,16Z,19Z)/18:2(9Z,12Z)); Coenzyme A; Cytidine monophosphate; Cytidine triphosphate; Dihydroxyacetone phosphate; Eicosadienoyl-CoA; Glycerol 3-phosphate; Hydrogen Ion; LysoPA(14:0/0:0); NAD; NADH; PA(14:0/20:2(11Z,14Z)); PG(16:0/16:0); Phosphate; Pyrophosphate; Tetradecanoyl-CoA ; Water

Summary:
Cardiolipin (CL) is an important component of the inner mitochondrial membrane where it constitutes about 20% of the total lipid composition. It is essential for the optimal function of numerous enzymes that are involved in mitochondrial energy metabolism (Wikipedia). Cardiolipin biosynthesis occurs mainly in the mitochondria, but there also exists an alternative synthesis route for CDP-diacylglycerol that takes place in the endoplasmic reticulum. This second route may supplement this pathway. All membrane-localized enzymes are coloured dark green in the image. First, dihydroxyacetone phosphate (or glycerone phosphate) from glycolysis is used by the cytosolic enzyme glycerol-3-phosphate dehydrogenase [NAD(+)] to synthesize sn-glycerol 3-phosphate. Second, the mitochondrial outer membrane enzyme glycerol-3-phosphate acyltransferase esterifies an acyl-group to the sn-1 position of sn-glycerol 3-phosphate to form 1-acyl-sn-glycerol 3-phosphate (lysophosphatidic acid or LPA). Third, the enzyme 1-acyl-sn-glycerol-3-phosphate acyltransferase converts LPA into phosphatidic acid (PA or 1,2-diacyl-sn-glycerol 3-phosphate) by esterifying an acyl-group to the sn-2 position of the glycerol backbone. PA is then transferred to the inner mitochondrial membrane to continue cardiolipin synthesis. Fourth, magnesium-dependent phosphatidate cytidylyltransferase catalyzes the conversion of PA into CDP-diacylglycerol. Fifth, CDP-diacylglycerol--glycerol-3-phosphate 3-phosphatidyltransferase synthesizes phosphatidylglycerophosphate (PGP). Sixth, phosphatidylglycerophosphatase and protein-tyrosine phosphatase dephosphorylates PGP to form phosphatidylglycerol (PG). Last, cardiolipin synthase catalyzes the synthesis of cardiolipin by transferring a phosphatidyl group from a second CDP-diacylglycerol to PG. It requires a divalent metal cation cofactor.

References:
PMID 16678169, PMID 21173190, PMID 22409430, PMID 18238778, PMID 24549054, PMID 7772607, PMID 14702039, PMID 17974005